AGORA2 Escherichia coli DEC9C: Transport, periplasmatic (part 6 of 6)
Organism: Escherichia coli DEC9C
1147 reactions.

reaction | equation | compartment | EC | gene rule | PMID
Glucuronate transport in via proton symport SCH 57871 Glucuronide, periplasmatic | H+ [periplasm] + SCH 57871 Glucuronide [periplasm] => H+ [cytosol] + SCH 57871 Glucuronide [cytosol] | several | - | - | -
beta-glucuronidase reaction product export SCH 57871, periplasmatic | SCH 57871 [cytosol] => SCH 57871 [periplasm] | several | - | - | -
SCH 57871 diffusion extracellular to periplasm | SCH 57871 [extracellular space] <=> SCH 57871 [periplasm] | several | - | - | -
selenite diffusion extracellular to periplasm | selenite [extracellular space] <=> selenite [periplasm] | several | - | - | -
selenate diffusion extracellular to periplasm | selenate [extracellular space] <=> selenate [periplasm] | several | - | - | -
D-serine diffusion extracellular to periplasm | D-serine [extracellular space] <=> D-serine [periplasm] | several | - | - | -
d_Serine transport via proton symport, periplasmatic | H+ [periplasm] + D-serine [periplasm] <=> H+ [cytosol] + D-serine [cytosol] | several | - | - | -
L-serine diffusion extracellular to periplasm | L-serine [extracellular space] <=> L-serine [periplasm] | several | - | - | -
Major Facilitator (Mfs) Tcdb:2.A.18.8.1, periplasmatic | H+ [periplasm] + L-serine [periplasm] => H+ [cytosol] + L-serine [cytosol] | several | - | - | -
Major Facilitator (Mfs) Tcdb:2.A.1.44.1, periplasmatic | L-serine [periplasm] <=> L-serine [cytosol] | several | - | - | -
Nw 1689 Acyl Glucuronide diffusion extracellular to periplasm | Nw 1689 Acyl Glucuronide [extracellular space] <=> Nw 1689 Acyl Glucuronide [periplasm] | several | - | - | -
Glucuronate transport in via proton symport Nw 1689 Acyl Glucuronide, periplasmatic | H+ [periplasm] + Nw 1689 Acyl Glucuronide [periplasm] => H+ [cytosol] + Nw 1689 Acyl Glucuronide [cytosol] | several | - | - | -
beta-glucuronidase reaction product export Nw 1689 (N-Dealkylated Safinamide), periplasmatic | Nw 1689 (N-Dealkylated Safinamide) [cytosol] => Nw 1689 (N-Dealkylated Safinamide) [periplasm] | several | - | - | -
Nw 1689 (N-Dealkylated Safinamide) diffusion extracellular to periplasm | Nw 1689 (N-Dealkylated Safinamide) [extracellular space] <=> Nw 1689 (N-Dealkylated Safinamide) [periplasm] | several | - | - | -
Sulfathiazole Glucuronide diffusion extracellular to periplasm | Sulfathiazole Glucuronide [extracellular space] <=> Sulfathiazole Glucuronide [periplasm] | several | - | - | -
Glucuronate transport in via proton symport Sulfathiazole Glucuronide, periplasmatic | H+ [periplasm] + Sulfathiazole Glucuronide [periplasm] => H+ [cytosol] + Sulfathiazole Glucuronide [cytosol] | several | - | - | -
beta-glucuronidase reaction product export Sulfathiazole, periplasmatic | Sulfathiazole [cytosol] => Sulfathiazole [periplasm] | several | - | - | -
Sulfathiazole diffusion extracellular to periplasm | Sulfathiazole [extracellular space] <=> Sulfathiazole [periplasm] | several | - | - | -
simvastatin-acyl-glucuronide diffusion extracellular to periplasm | simvastatin-acyl-glucuronide [extracellular space] <=> simvastatin-acyl-glucuronide [periplasm] | several | - | - | -
Glucuronate transport in via proton symport simvastatin-acyl-glucuronide, periplasmatic | H+ [periplasm] + simvastatin-acyl-glucuronide [periplasm] => H+ [cytosol] + simvastatin-acyl-glucuronide [cytosol] | several | - | - | -
2-Sulfamoylacetylphenol Glucuronide diffusion extracellular to periplasm | 2-Sulfamoylacetylphenol Glucuronide [extracellular space] <=> 2-Sulfamoylacetylphenol Glucuronide [periplasm] | several | - | - | -
Glucuronate transport in via proton symport 2-Sulfamoylacetylphenol Glucuronide, periplasmatic | H+ [periplasm] + 2-Sulfamoylacetylphenol Glucuronide [periplasm] => H+ [cytosol] + 2-Sulfamoylacetylphenol Glucuronide [cytosol] | several | - | - | -
beta-glucuronidase reaction product export 2-Sulfamoylacetylphenol, periplasmatic | 2-Sulfamoylacetylphenol [cytosol] => 2-Sulfamoylacetylphenol [periplasm] | several | - | - | -
2-Sulfamoylacetylphenol diffusion extracellular to periplasm | 2-Sulfamoylacetylphenol [extracellular space] <=> 2-Sulfamoylacetylphenol [periplasm] | several | - | - | -
beta-glucuronidase reaction product export simvastatin dihydroxy acid form, periplasmatic | simvastatin dihydroxy acid form [cytosol] => simvastatin dihydroxy acid form [periplasm] | several | - | - | -
simvastatin dihydroxy acid form diffusion extracellular to periplasm | simvastatin dihydroxy acid form [extracellular space] <=> simvastatin dihydroxy acid form [periplasm] | several | - | - | -
SN38 glucuronide diffusion extracellular to periplasm | SN38 glucuronide [extracellular space] <=> SN38 glucuronide [periplasm] | several | - | - | -
Glucuronate transport in via proton symport SN38 glucuronide, periplasmatic | H+ [periplasm] + SN38 glucuronide [periplasm] => H+ [cytosol] + SN38 glucuronide [cytosol] | several | - | - | -
beta-glucuronidase reaction product export SN-38 (active metabolite of irinotecan), periplasmatic | SN-38 [cytosol] => SN-38 [periplasm] | several | - | - | -
SN-38 diffusion extracellular to periplasm | SN-38 [extracellular space] <=> SN-38 [periplasm] | several | - | - | -
sulfate diffusion extracellular to periplasm | sulfate [extracellular space] <=> sulfate [periplasm] | several | - | - | -
sulfate transport in via proton symport, periplasmatic | H+ [periplasm] + sulfate [periplasm] <=> H+ [cytosol] + sulfate [cytosol] | several | - | - | -
sulfate transport via ABC system, periplasmatic | ATP [cytosol] + H2O [cytosol] + sulfate [periplasm] => ADP [cytosol] + H+ [cytosol] + phosphate [cytosol] + sulfate [cytosol] | several | 3.6.3.25 | - | -
Spermidine diffusion extracellular to periplasm | Spermidine [extracellular space] <=> Spermidine [periplasm] | several | - | - | -
spermidine transport via ABC system, periplasmatic | ATP [cytosol] + H2O [cytosol] + Spermidine [periplasm] => ADP [cytosol] + H+ [cytosol] + phosphate [cytosol] + Spermidine [cytosol] | several | 3.6.3.31 | - | -
Sulfinpyrazone Glucuronide diffusion extracellular to periplasm | Sulfinpyrazone Glucuronide [extracellular space] <=> Sulfinpyrazone Glucuronide [periplasm] | several | - | - | -
Glucuronate transport in via proton symport Sulfinpyrazone Glucuronide, periplasmatic | H+ [periplasm] + Sulfinpyrazone Glucuronide [periplasm] => H+ [cytosol] + Sulfinpyrazone Glucuronide [cytosol] | several | - | - | -
Sulfinpyrazone Sulfone Glucuronide diffusion extracellular to periplasm | Sulfinpyrazone Sulfone Glucuronide [extracellular space] <=> Sulfinpyrazone Sulfone Glucuronide [periplasm] | several | - | - | -
Glucuronate transport in via proton symport Sulfinpyrazone Sulfone Glucuronide, periplasmatic | H+ [periplasm] + Sulfinpyrazone Sulfone Glucuronide [periplasm] => H+ [cytosol] + Sulfinpyrazone Sulfone Glucuronide [cytosol] | several | - | - | -
beta-glucuronidase reaction product export Sulfinpyrazone Sulfone, periplasmatic | Sulfinpyrazone Sulfone [cytosol] => Sulfinpyrazone Sulfone [periplasm] | several | - | - | -
Sulfinpyrazone Sulfone diffusion extracellular to periplasm | Sulfinpyrazone Sulfone [extracellular space] <=> Sulfinpyrazone Sulfone [periplasm] | several | - | - | -
beta-glucuronidase reaction product export Sulfinpyrazone, periplasmatic | Sulfinpyrazone [cytosol] => Sulfinpyrazone [periplasm] | several | - | - | -
Sulfinpyrazone diffusion extracellular to periplasm | Sulfinpyrazone [extracellular space] <=> Sulfinpyrazone [periplasm] | several | - | - | -
Sitagliptin M3 (Ether Glucuronide Conjugate Of A Hydroxylated Derivative) diffusion extracellular to periplasm | Sitagliptin M3 (Ether Glucuronide Conjugate Of A Hydroxylated Derivative) [extracellular space] <=> Sitagliptin M3 (Ether Glucuronide Conjugate Of A Hydroxylated Derivative) [periplasm] | several | - | - | -
Glucuronate transport in via proton symport Sitagliptin M3 (Ether Glucuronide Conjugate Of A Hydroxylated Derivative), periplasm... <Preview truncated at 128 characters> | H+ [periplasm] + Sitagliptin M3 (Ether Glucuronide Conjugate Of A Hydroxylated Derivative) [periplasm] => H+ [cytosol] + Sitagliptin M3 (Ether Glucuronide Conjugate Of A Hydroxylated Derivative) [cytosol] | several | - | - | -
Sitagliptin M4 (N-Carbomyl Glucuronide Conjugate) diffusion extracellular to periplasm | Sitagliptin M4 (N-Carbomyl Glucuronide Conjugate) [extracellular space] <=> Sitagliptin M4 (N-Carbomyl Glucuronide Conjugate) [periplasm] | several | - | - | -
Glucuronate transport in via proton symport Sitagliptin M4 (N-Carbomyl Glucuronide Conjugate), periplasmatic | H+ [periplasm] + Sitagliptin M4 (N-Carbomyl Glucuronide Conjugate) [periplasm] => H+ [cytosol] + Sitagliptin M4 (N-Carbomyl Glucuronide Conjugate) [cytosol] | several | - | - | -
beta-glucuronidase reaction product export Sitagliptin, periplasmatic | Sitagliptin [cytosol] => Sitagliptin [periplasm] | several | - | - | -
Sitagliptin diffusion extracellular to periplasm | Sitagliptin [extracellular space] <=> Sitagliptin [periplasm] | several | - | - | -
Stachyose diffusion extracellular to periplasm | Stachyose [extracellular space] <=> Stachyose [periplasm] | several | - | - | -
stachyose transport via ABC system (import), periplasmatic | ATP [cytosol] + H2O [cytosol] + Stachyose [periplasm] => ADP [cytosol] + H+ [cytosol] + phosphate [cytosol] + Stachyose [cytosol] | several | - | - | -
Sucrose diffusion extracellular to periplasm | Sucrose [extracellular space] <=> Sucrose [periplasm] | several | - | - | -
sucrose transport via PEP:Pyr PTS, periplasmatic | Phosphoenolpyruvate [cytosol] + Sucrose [periplasm] => Pyruvate [cytosol] + Sucrose 6-phosphate [cytosol] | several | - | - | -
sulfoacetate diffusion extracellular to periplasm | sulfoacetate [extracellular space] <=> sulfoacetate [periplasm] | several | - | - | -
sulfoacetate transport via ABC system, periplasmatic | ATP [cytosol] + H2O [cytosol] + sulfoacetate [periplasm] => ADP [cytosol] + H+ [cytosol] + phosphate [cytosol] + sulfoacetate [cytosol] | several | - | - | -
S-4-Hydroxywarfarin Glucuronate diffusion extracellular to periplasm | S-4-Hydroxywarfarin Glucuronate [extracellular space] <=> S-4-Hydroxywarfarin Glucuronate [periplasm] | several | - | - | -
Glucuronate transport in via proton symport S-4-Hydroxywarfarin Glucuronate, periplasmatic | S-4-Hydroxywarfarin Glucuronate [periplasm] + H+ [periplasm] => S-4-Hydroxywarfarin Glucuronate [cytosol] + H+ [cytosol] | several | - | - | -
beta-glucuronidase reaction product export S-4-Hydroxywarfarin, periplasmatic | S-4-Hydroxywarfarin [cytosol] => S-4-Hydroxywarfarin [periplasm] | several | - | - | -
S-4-Hydroxywarfarin diffusion extracellular to periplasm | S-4-Hydroxywarfarin [extracellular space] <=> S-4-Hydroxywarfarin [periplasm] | several | - | - | -
S-6-Hydroxywarfarin Glucuronate diffusion extracellular to periplasm | S-6-Hydroxywarfarin Glucuronate [extracellular space] <=> S-6-Hydroxywarfarin Glucuronate [periplasm] | several | - | - | -
Glucuronate transport in via proton symport S-6-Hydroxywarfarin Glucuronate, periplasmatic | S-6-Hydroxywarfarin Glucuronate [periplasm] + H+ [periplasm] => S-6-Hydroxywarfarin Glucuronate [cytosol] + H+ [cytosol] | several | - | - | -
beta-glucuronidase reaction product export S-6-Hydroxywarfarin, periplasmatic | S-6-Hydroxywarfarin [cytosol] => S-6-Hydroxywarfarin [periplasm] | several | - | - | -
S-6-Hydroxywarfarin diffusion extracellular to periplasm | S-6-Hydroxywarfarin [extracellular space] <=> S-6-Hydroxywarfarin [periplasm] | several | - | - | -
D-Tagaturonate diffusion extracellular to periplasm | D-Tagaturonate [extracellular space] <=> D-Tagaturonate [periplasm] | several | - | - | -
D-Tagaturonate transport via ABC system, periplasmatic | ATP [cytosol] + H2O [cytosol] + D-Tagaturonate [periplasm] => ADP [cytosol] + H+ [cytosol] + phosphate [cytosol] + D-Tagaturonate [cytosol] | several | - | - | -
N-(2-Methyl-3-Chlorophenyl)-Anthranilic Acid diffusion extracellular to periplasm | N-(2-Methyl-3-Chlorophenyl)-Anthranilic Acid [extracellular space] <=> N-(2-Methyl-3-Chlorophenyl)-Anthranilic Acid [periplasm] | several | - | - | -
Glucuronate transport in via proton symport N-(2-Methyl-3-Chlorophenyl)-Anthranilic Acid, periplasmatic | H+ [periplasm] + N-(2-Methyl-3-Chlorophenyl)-Anthranilic Acid [periplasm] => H+ [cytosol] + N-(2-Methyl-3-Chlorophenyl)-Anthranilic Acid [cytosol] | several | - | - | -
Taurine diffusion extracellular to periplasm | Taurine [extracellular space] <=> Taurine [periplasm] | several | - | - | -
taurine transport via ABC system, periplasmatic | ATP [cytosol] + H2O [cytosol] + Taurine [periplasm] => ADP [cytosol] + H+ [cytosol] + phosphate [cytosol] + Taurine [cytosol] | several | 3.6.3.36 | - | -
Taurocholate diffusion extracellular to periplasm | taurocholate [extracellular space] <=> taurocholate [periplasm] | several | - | - | -
taurochenodeoxycholate diffusion extracellular to periplasm | taurochenodeoxycholate [extracellular space] <=> taurochenodeoxycholate [periplasm] | several | - | - | -
Taurodeoxycholic acid diffusion extracellular to periplasm | Taurodeoxycholic acid [extracellular space] <=> Taurodeoxycholic acid [periplasm] | several | - | - | -
Troglitazone Glucuronide diffusion extracellular to periplasm | Troglitazone Glucuronide [extracellular space] <=> Troglitazone Glucuronide [periplasm] | several | - | - | -
Glucuronate transport in via proton symport Troglitazone Glucuronide, periplasmatic | H+ [periplasm] + Troglitazone Glucuronide [periplasm] => H+ [cytosol] + Troglitazone Glucuronide [cytosol] | several | - | - | -
beta-glucuronidase reaction product export Troglitazone, periplasmatic | Troglitazone [cytosol] => Troglitazone [periplasm] | several | - | - | -
Troglitazone diffusion extracellular to periplasm | Troglitazone [extracellular space] <=> Troglitazone [periplasm] | several | - | - | -
Tetrahydrofolate secretion, periplasmatic | 5,6,7,8-Tetrahydrofolate [cytosol] => 5,6,7,8-Tetrahydrofolate [periplasm] | several | - | - | -
5,6,7,8-Tetrahydrofolate diffusion extracellular to periplasm | 5,6,7,8-Tetrahydrofolate [extracellular space] <=> 5,6,7,8-Tetrahydrofolate [periplasm] | several | - | - | -
Thiamin diffusion extracellular to periplasm | Thiamin [extracellular space] <=> Thiamin [periplasm] | several | - | - | -
thiamine transport via ABC system, periplasmatic | ATP [cytosol] + H2O [cytosol] + Thiamin [periplasm] => ADP [cytosol] + H+ [cytosol] + phosphate [cytosol] + Thiamin [cytosol] | several | - | - | -
Thiamine export via diffusion, periplasmatic | Thiamin [cytosol] => Thiamin [periplasm] | several | - | - | -
L-threonine diffusion extracellular to periplasm | L-threonine [extracellular space] <=> L-threonine [periplasm] | several | - | - | -
L-threonine reversible transport via proton symport, periplasmatic | H+ [periplasm] + L-threonine [periplasm] <=> H+ [cytosol] + L-threonine [cytosol] | several | - | - | -
beta-glucuronidase reaction product export thiomethyl-sulphoxide-conjugate-acetaminophen, periplasmatic | thiomethyl-sulphoxide-conjugate-acetaminophen [cytosol] => thiomethyl-sulphoxide-conjugate-acetaminophen [periplasm] | several | - | - | -
thiomethyl-sulphoxide-conjugate-acetaminophen diffusion extracellular to periplasm | thiomethyl-sulphoxide-conjugate-acetaminophen [extracellular space] <=> thiomethyl-sulphoxide-conjugate-acetaminophen [periplasm] | several | - | - | -
Thymidine diffusion extracellular to periplasm | Thymidine [extracellular space] <=> Thymidine [periplasm] | several | - | - | -
Thymidine Transport in via Proton Symport Reversible, periplasmatic | H+ [periplasm] + Thymidine [periplasm] <=> H+ [cytosol] + Thymidine [cytosol] | several | - | - | -
Thymidine Transport in via Sodium Symport, periplasmatic | Sodium [periplasm] + Thymidine [periplasm] => Sodium [cytosol] + Thymidine [cytosol] | several | - | - | -
beta-glucuronidase reaction product export Tolfenamic Acid 1A, periplasmatic | Tolfenamic Acid 1A [cytosol] => Tolfenamic Acid 1A [periplasm] | several | - | - | -
Tolfenamic Acid 1A diffusion extracellular to periplasm | Tolfenamic Acid 1A [extracellular space] <=> Tolfenamic Acid 1A [periplasm] | several | - | - | -
beta-glucuronidase reaction product export Tolfenamic Acid 1B, periplasmatic | Tolfenamic Acid 1B [cytosol] => Tolfenamic Acid 1B [periplasm] | several | - | - | -
Tolfenamic Acid 1B diffusion extracellular to periplasm | Tolfenamic Acid 1B [extracellular space] <=> Tolfenamic Acid 1B [periplasm] | several | - | - | -
beta-glucuronidase reaction product export Tolfenamic Acid 1X, periplasmatic | Tolfenamic Acid 1X [cytosol] => Tolfenamic Acid 1X [periplasm] | several | - | - | -
Tolfenamic Acid 1X diffusion extracellular to periplasm | Tolfenamic Acid 1X [extracellular space] <=> Tolfenamic Acid 1X [periplasm] | several | - | - | -
beta-glucuronidase reaction product export Tolfenamic Acid 2A, periplasmatic | Tolfenamic Acid 2A [cytosol] => Tolfenamic Acid 2A [periplasm] | several | - | - | -
Tolfenamic Acid 2A diffusion extracellular to periplasm | Tolfenamic Acid 2A [extracellular space] <=> Tolfenamic Acid 2A [periplasm] | several | - | - | -
beta-glucuronidase reaction product export Tolfenamic Acid 2, periplasmatic | Tolfenamic Acid 2 [cytosol] => Tolfenamic Acid 2 [periplasm] | several | - | - | -
Tolfenamic Acid 2 diffusion extracellular to periplasm | Tolfenamic Acid 2 [extracellular space] <=> Tolfenamic Acid 2 [periplasm] | several | - | - | -
beta-glucuronidase reaction product export Tolfenamic Acid 3, periplasmatic | Tolfenamic Acid 3 [cytosol] => Tolfenamic Acid 3 [periplasm] | several | - | - | -
Tolfenamic Acid 3 diffusion extracellular to periplasm | Tolfenamic Acid 3 [extracellular space] <=> Tolfenamic Acid 3 [periplasm] | several | - | - | -
beta-glucuronidase reaction product export Tolfenamic Acid 4, periplasmatic | Tolfenamic Acid 4 [cytosol] => Tolfenamic Acid 4 [periplasm] | several | - | - | -
Tolfenamic Acid 4 diffusion extracellular to periplasm | Tolfenamic Acid 4 [extracellular space] <=> Tolfenamic Acid 4 [periplasm] | several | - | - | -
N-(2-Hydroxymethyl-3-Chlorophenyl)-Anthranilic Acid  diffusion extracellular to periplasm | N-(2-Hydroxymethyl-3-Chlorophenyl)-Anthranilic Acid [extracellular space] <=> N-(2-Hydroxymethyl-3-Chlorophenyl)-Anthranilic Acid [periplasm] | several | - | - | -
Glucuronate transport in via proton symport N-(2-Hydroxymethyl-3-Chlorophenyl)-Anthranilic Acid, periplasmatic | H+ [periplasm] + N-(2-Hydroxymethyl-3-Chlorophenyl)-Anthranilic Acid [periplasm] => H+ [cytosol] + N-(2-Hydroxymethyl-3-Chlorophenyl)-Anthranilic Acid [cytosol] | several | - | - | -
N-(2-Hydroxymethyl-3-Chloro-4-Hydroxyphenyl)-Anthranilic Acid  diffusion extracellular to periplasm | N-(2-Hydroxymethyl-3-Chloro-4-Hydroxyphenyl)-Anthranilic Acid [extracellular space] <=> N-(2-Hydroxymethyl-3-Chloro-4-Hydroxyphenyl)-Anthranilic Acid [periplasm] | several | - | - | -
Glucuronate transport in via proton symport N-(2-Hydroxymethyl-3-Chloro-4-Hydroxyphenyl)-Anthranilic Acid, periplasmatic | H+ [periplasm] + N-(2-Hydroxymethyl-3-Chloro-4-Hydroxyphenyl)-Anthranilic Acid [periplasm] => H+ [cytosol] + N-(2-Hydroxymethyl-3-Chloro-4-Hydroxyphenyl)-Anthranilic Acid [cytosol] | several | - | - | -
N-(2-Formyl-3-Chlorophenyl) Anthranilic Acid  diffusion extracellular to periplasm | N-(2-Formyl-3-Chlorophenyl) Anthranilic Acid [extracellular space] <=> N-(2-Formyl-3-Chlorophenyl) Anthranilic Acid [periplasm] | several | - | - | -
Glucuronate transport in via proton symport N-(2-Formyl-3-Chlorophenyl) Anthranilic Acid, periplasmatic | H+ [periplasm] + N-(2-Formyl-3-Chlorophenyl) Anthranilic Acid [periplasm] => H+ [cytosol] + N-(2-Formyl-3-Chlorophenyl) Anthranilic Acid [cytosol] | several | - | - | -
Tolfenamic Acid M4A diffusion extracellular to periplasm | Tolfenamic Acid M4A [extracellular space] <=> Tolfenamic Acid M4A [periplasm] | several | - | - | -
Glucuronate transport in via proton symport Tolfenamic Acid M4A, periplasmatic | H+ [periplasm] + Tolfenamic Acid M4A [periplasm] => H+ [cytosol] + Tolfenamic Acid M4A [cytosol] | several | - | - | -
N-(2-Methyl-3- Chloro-4-Hydroxyphenyl)-Anthranilic Acid  diffusion extracellular to periplasm | N-(2-Methyl-3- Chloro-4-Hydroxyphenyl)-Anthranilic Acid [extracellular space] <=> N-(2-Methyl-3- Chloro-4-Hydroxyphenyl)-Anthranilic Acid [periplasm] | several | - | - | -
Glucuronate transport in via proton symport N-(2-Methyl-3- Chloro-4-Hydroxyphenyl)-Anthranilic Acid, periplasmatic | H+ [periplasm] + N-(2-Methyl-3- Chloro-4-Hydroxyphenyl)-Anthranilic Acid [periplasm] => H+ [cytosol] + N-(2-Methyl-3- Chloro-4-Hydroxyphenyl)-Anthranilic Acid [cytosol] | several | - | - | -
Tolfenamic Acid M5A diffusion extracellular to periplasm | Tolfenamic Acid M5A [extracellular space] <=> Tolfenamic Acid M5A [periplasm] | several | - | - | -
Glucuronate transport in via proton symport Tolfenamic Acid M5A, periplasmatic | H+ [periplasm] + Tolfenamic Acid M5A [periplasm] => H+ [cytosol] + Tolfenamic Acid M5A [cytosol] | several | - | - | -
Tolfenamic Acid M5B diffusion extracellular to periplasm | Tolfenamic Acid M5B [extracellular space] <=> Tolfenamic Acid M5B [periplasm] | several | - | - | -
Glucuronate transport in via proton symport Tolfenamic Acid M5B, periplasmatic | H+ [periplasm] + Tolfenamic Acid M5B [periplasm] => H+ [cytosol] + Tolfenamic Acid M5B [cytosol] | several | - | - | -
N-(2-Methyl-3-Chloro-5-Hydroxyphenyl)-Anthranilic Acid  diffusion extracellular to periplasm | N-(2-Methyl-3-Chloro-5-Hydroxyphenyl)-Anthranilic Acid [extracellular space] <=> N-(2-Methyl-3-Chloro-5-Hydroxyphenyl)-Anthranilic Acid [periplasm] | several | - | - | -
Glucuronate transport in via proton symport N-(2-Methyl-3-Chloro-5-Hydroxyphenyl)-Anthranilic Acid, periplasmatic | H+ [periplasm] + N-(2-Methyl-3-Chloro-5-Hydroxyphenyl)-Anthranilic Acid [periplasm] => H+ [cytosol] + N-(2-Methyl-3-Chloro-5-Hydroxyphenyl)-Anthranilic Acid [cytosol] | several | - | - | -
beta-glucuronidase reaction product export N-(2-Methyl-3-Chloro-5-Hydroxyphenyl)-Anthranilic Acid, periplasmatic | N-(2-Methyl-3-Chloro-5-Hydroxyphenyl)-Anthranilic Acid [cytosol] => N-(2-Methyl-3-Chloro-5-Hydroxyphenyl)-Anthranilic Acid [periplasm] | several | - | - | -
N-(2-Carboxy-3-Chlorophenyl)-Anthranilic Acid  diffusion extracellular to periplasm | N-(2-Carboxy-3-Chlorophenyl)-Anthranilic Acid [extracellular space] <=> N-(2-Carboxy-3-Chlorophenyl)-Anthranilic Acid [periplasm] | several | - | - | -
Glucuronate transport in via proton symport N-(2-Carboxy-3-Chlorophenyl)-Anthranilic Acid, periplasmatic | H+ [periplasm] + N-(2-Carboxy-3-Chlorophenyl)-Anthranilic Acid [periplasm] => H+ [cytosol] + N-(2-Carboxy-3-Chlorophenyl)-Anthranilic Acid [cytosol] | several | - | - | -
N-(2-Methyl-3-Chloro-4-Metoxyphenyl)-Anthranilic Acid  diffusion extracellular to periplasm | N-(2-Methyl-3-Chloro-4-Metoxyphenyl)-Anthranilic Acid [extracellular space] <=> N-(2-Methyl-3-Chloro-4-Metoxyphenyl)-Anthranilic Acid [periplasm] | several | - | - | -
Glucuronate transport in via proton symport N-(2-Methyl-3-Chloro-4-Metoxyphenyl)-Anthranilic Acid, periplasmatic | H+ [periplasm] + N-(2-Methyl-3-Chloro-4-Metoxyphenyl)-Anthranilic Acid [periplasm] => H+ [cytosol] + N-(2-Methyl-3-Chloro-4-Metoxyphenyl)-Anthranilic Acid [cytosol] | several | - | - | -
beta-glucuronidase reaction product export Tolfenamic Acid, periplasmatic | Tolfenamic Acid [cytosol] => Tolfenamic Acid [periplasm] | several | - | - | -
Tolfenamic Acid diffusion extracellular to periplasm | Tolfenamic Acid [extracellular space] <=> Tolfenamic Acid [periplasm] | several | - | - | -
Telmisartan Glucuronide diffusion extracellular to periplasm | Telmisartan Glucuronide [extracellular space] <=> Telmisartan Glucuronide [periplasm] | several | - | - | -
Glucuronate transport in via proton symport Telmisartan Glucuronide, periplasmatic | H+ [periplasm] + Telmisartan Glucuronide [periplasm] => H+ [cytosol] + Telmisartan Glucuronide [cytosol] | several | - | - | -
beta-glucuronidase reaction product export Telmisartan, periplasmatic | Telmisartan [cytosol] => Telmisartan [periplasm] | several | - | - | -
Telmisartan diffusion extracellular to periplasm | Telmisartan [extracellular space] <=> Telmisartan [periplasm] | several | - | - | -
beta-glucuronidase reaction product export thiomethyl-conjugate-acetaminophen, periplasmatic | thiomethyl-conjugate-acetaminophen [cytosol] => thiomethyl-conjugate-acetaminophen [periplasm] | several | - | - | -
thiomethyl-conjugate-acetaminophen diffusion extracellular to periplasm | thiomethyl-conjugate-acetaminophen [extracellular space] <=> thiomethyl-conjugate-acetaminophen [periplasm] | several | - | - | -
Trimethylamine N-oxide diffusion extracellular to periplasm | Trimethylamine N-oxide [extracellular space] <=> Trimethylamine N-oxide [periplasm] | several | - | - | -
trimethylamine diffusion extracellular to periplasm | trimethylamine [extracellular space] <=> trimethylamine [periplasm] | several | - | - | -
Tolcapone N-Acetyl Amino Glucuronide diffusion extracellular to periplasm | Tolcapone N-Acetyl Amino Glucuronide [extracellular space] <=> Tolcapone N-Acetyl Amino Glucuronide [periplasm] | several | - | - | -
Glucuronate transport in via proton symport Tolcapone N-Acetyl Amino Glucuronide, periplasmatic | H+ [periplasm] + Tolcapone N-Acetyl Amino Glucuronide [periplasm] => H+ [cytosol] + Tolcapone N-Acetyl Amino Glucuronide [cytosol] | several | - | - | -
beta-glucuronidase reaction product export Tolcapone N-Acetyl Amino Metabolite, periplasmatic | Tolcapone N-Acetyl Amino Metabolite [cytosol] => Tolcapone N-Acetyl Amino Metabolite [periplasm] | several | - | - | -
Tolcapone N-Acetyl Amino Metabolite diffusion extracellular to periplasm | Tolcapone N-Acetyl Amino Metabolite [extracellular space] <=> Tolcapone N-Acetyl Amino Metabolite [periplasm] | several | - | - | -
Tolcapone Amine Glucuronide diffusion extracellular to periplasm | Tolcapone Amine Glucuronide [extracellular space] <=> Tolcapone Amine Glucuronide [periplasm] | several | - | - | -
Glucuronate transport in via proton symport Tolcapone Amine Glucuronide, periplasmatic | H+ [periplasm] + Tolcapone Amine Glucuronide [periplasm] => H+ [cytosol] + Tolcapone Amine Glucuronide [cytosol] | several | - | - | -
beta-glucuronidase reaction product export Tolcapone Amine Derivative, periplasmatic | Tolcapone Amine Derivative [cytosol] => Tolcapone Amine Derivative [periplasm] | several | - | - | -
Tolcapone Amine Derivative diffusion extracellular to periplasm | Tolcapone Amine Derivative [extracellular space] <=> Tolcapone Amine Derivative [periplasm] | several | - | - | -
Tolcapone 3-Beta-D-Glucuronide diffusion extracellular to periplasm | Tolcapone 3-Beta-D-Glucuronide [extracellular space] <=> Tolcapone 3-Beta-D-Glucuronide [periplasm] | several | - | - | -
Glucuronate transport in via proton symport Tolcapone 3-Beta-D-Glucuronide, periplasmatic | H+ [periplasm] + Tolcapone 3-Beta-D-Glucuronide [periplasm] => H+ [cytosol] + Tolcapone 3-Beta-D-Glucuronide [cytosol] | several | - | - | -
beta-glucuronidase reaction product export Tolcapone?Ñ?è, periplasmatic | Tolcapone [cytosol] => Tolcapone [periplasm] | several | - | - | -
Tolcapone?Ñ?è diffusion extracellular to periplasm | Tolcapone [extracellular space] <=> Tolcapone [periplasm] | several | - | - | -
beta-glucuronidase reaction product export Tempol Hydroxylamine, periplasmatic | Tempol Hydroxylamine [cytosol] => Tempol Hydroxylamine [periplasm] | several | - | - | -
Tempol Hydroxylamine diffusion extracellular to periplasm | Tempol Hydroxylamine [extracellular space] <=> Tempol Hydroxylamine [periplasm] | several | - | - | -
Tempol 1-O-Glucuronide And 4-O-Glucoside diffusion extracellular to periplasm | Tempol 1-O-Glucuronide And 4-O-Glucoside [extracellular space] <=> Tempol 1-O-Glucuronide And 4-O-Glucoside [periplasm] | several | - | - | -
Glucuronate transport in via proton symport Tempol 1-O-Glucuronide And 4-O-Glucoside, periplasmatic | H+ [periplasm] + Tempol 1-O-Glucuronide And 4-O-Glucoside [periplasm] => H+ [cytosol] + Tempol 1-O-Glucuronide And 4-O-Glucoside [cytosol] | several | - | - | -
Tempol 4-O-Glucuronide diffusion extracellular to periplasm | Tempol 4-O-Glucuronide [extracellular space] <=> Tempol 4-O-Glucuronide [periplasm] | several | - | - | -
Glucuronate transport in via proton symport Tempol 4-O-Glucuronide, periplasmatic | H+ [periplasm] + Tempol 4-O-Glucuronide [periplasm] => H+ [cytosol] + Tempol 4-O-Glucuronide [cytosol] | several | - | - | -
beta-glucuronidase reaction product export Tempol 4-O-Glucoside, periplasmatic | Tempol 4-O-Glucoside [cytosol] => Tempol 4-O-Glucoside [periplasm] | several | - | - | -
Tempol 4-O-Glucoside diffusion extracellular to periplasm | Tempol 4-O-Glucoside [extracellular space] <=> Tempol 4-O-Glucoside [periplasm] | several | - | - | -
Trehalose diffusion extracellular to periplasm | Trehalose [extracellular space] <=> Trehalose [periplasm] | several | - | - | -
trehalose transport via PEP:Pyr PTS, periplasmatic | Phosphoenolpyruvate [cytosol] + Trehalose [periplasm] => Pyruvate [cytosol] + alpha,alpha-Trehalose 6-phosphate [cytosol] | several | 2.7.1.69 | - | -
L-tryptophan diffusion extracellular to periplasm | L-tryptophan [extracellular space] <=> L-tryptophan [periplasm] | several | - | - | -
L-tryptophan reversible transport via proton symport, periplasmatic | H+ [periplasm] + L-tryptophan [periplasm] <=> H+ [cytosol] + L-tryptophan [cytosol] | several | - | - | -
thiomethyl-sulphoxide-acetaminophen-glucuronide diffusion extracellular to periplasm | thiomethyl-sulphoxide-acetaminophen-glucuronide [extracellular space] <=> thiomethyl-sulphoxide-acetaminophen-glucuronide [periplasm] | several | - | - | -
Glucuronate transport in via proton symport thiomethyl-sulphoxide-acetaminophen-glucuronide, periplasmatic | H+ [periplasm] + thiomethyl-sulphoxide-acetaminophen-glucuronide [periplasm] => H+ [cytosol] + thiomethyl-sulphoxide-acetaminophen-glucuronide [cytosol] | several | - | - | -
thiosulfate(2-) diffusion extracellular to periplasm | thiosulfate(2-) [extracellular space] <=> thiosulfate(2-) [periplasm] | several | - | - | -
thiosulfate transport via ABC system, periplasmatic | ATP [cytosol] + H2O [cytosol] + thiosulfate(2-) [periplasm] => ADP [cytosol] + H+ [cytosol] + phosphate [cytosol] + thiosulfate(2-) [cytosol] | several | 3.6.3.25 | - | -
tetradecanoate (n-C14:0) diffusion extracellular to periplasm | tetradecanoate (n-C14:0) [extracellular space] <=> tetradecanoate (n-C14:0) [periplasm] | several | - | - | -
Tetradecanoate transport via proton symport, periplasmatic | H+ [periplasm] + tetradecanoate (n-C14:0) [periplasm] => H+ [cytosol] + tetradecanoate (n-C14:0) [cytosol] | several | - | - | -
L-tyrosine diffusion extracellular to periplasm | L-tyrosine [extracellular space] <=> L-tyrosine [periplasm] | several | - | - | -
L-tyrosine reversible transport via proton symport, periplasmatic | H+ [periplasm] + L-tyrosine [periplasm] <=> H+ [cytosol] + L-tyrosine [cytosol] | several | - | - | -
uracil diffusion extracellular to periplasm | uracil [extracellular space] <=> uracil [periplasm] | several | - | - | -
uracil transport in via proton symport, periplasmatic | H+ [periplasm] + uracil [periplasm] => H+ [cytosol] + uracil [cytosol] | several | - | - | -
Uridine diffusion extracellular to periplasm | Uridine [extracellular space] <=> Uridine [periplasm] | several | - | - | -
Uridine Transport in via Proton Symport Reversible, periplasmatic | H+ [periplasm] + Uridine [periplasm] <=> H+ [cytosol] + Uridine [cytosol] | several | - | - | -
Uridine Transport in via Sodium Symport, periplasmatic | Sodium [periplasm] + Uridine [periplasm] => Sodium [cytosol] + Uridine [cytosol] | several | - | - | -
L-valine diffusion extracellular to periplasm | L-valine [extracellular space] <=> L-valine [periplasm] | several | - | - | -
L-valine transport via ABC system, periplasmatic | ATP [cytosol] + H2O [cytosol] + L-valine [periplasm] => ADP [cytosol] + H+ [cytosol] + phosphate [cytosol] + L-valine [cytosol] | several | - | - | -
L-valine reversible transport via proton symport, periplasmatic | H+ [periplasm] + L-valine [periplasm] <=> H+ [cytosol] + L-valine [cytosol] | several | - | - | -
Xanthine diffusion extracellular to periplasm | Xanthine [extracellular space] <=> Xanthine [periplasm] | several | - | - | -
xanthine transport in via proton symport, periplasmatic | H+ [periplasm] + Xanthine [periplasm] => H+ [cytosol] + Xanthine [cytosol] | several | - | - | -
xanthosine diffusion extracellular to periplasm | xanthosine [extracellular space] <=> xanthosine [periplasm] | several | - | - | -
Xanthosine transport via proton symport (periplasm), periplasmatic | H+ [periplasm] + xanthosine [periplasm] <=> H+ [cytosol] + xanthosine [cytosol] | several | - | - | -
aldehydo-D-xylose diffusion extracellular to periplasm | aldehydo-D-xylose [extracellular space] <=> aldehydo-D-xylose [periplasm] | several | - | - | -
D-xylose transport via ABC system, periplasmatic | ATP [cytosol] + H2O [cytosol] + aldehydo-D-xylose [periplasm] => ADP [cytosol] + H+ [cytosol] + phosphate [cytosol] + aldehydo-D-xylose [cytosol] | several | - | - | -
D-Xylose Reversible Transport, periplasmatic | aldehydo-D-xylose [periplasm] <=> aldehydo-D-xylose [cytosol] | several | - | - | -
Zinc diffusion extracellular to periplasm | Zinc [extracellular space] <=> Zinc [periplasm] | several | - | - | -
zinc transport via ABC system, periplasmatic | ATP [cytosol] + H2O [cytosol] + Zinc [periplasm] => ADP [cytosol] + H+ [cytosol] + phosphate [cytosol] + Zinc [cytosol] | several | 3.6.3.5 | - | -